A KEGG organism pathway
Organism: Arsenophonus endosymbiont of Aleurodicus dispersus (Prokaryotes > Bacteria > Enterobacteria > Arsenophonus)
Derived from the reference map by orthology, which does not show that the pathway is active here.
Only part of this genome's gene assignments is listed here.

## Reaction sequence 1
(1) Glycerone phosphate <=> D-Glyceraldehyde 3-phosphate. D-Glyceraldehyde 3-phosphate <=> Glycerone phosphate (R01015, EC 5.3.1.1). Catalysed by triosephosphate isomerase (TIM): tpiA (ARADI_0646).
(2) D-Glyceraldehyde 3-phosphate <=> 3-Phospho-D-glyceroyl phosphate. D-Glyceraldehyde 3-phosphate + Orthophosphate + NAD+ <=> 3-Phospho-D-glyceroyl phosphate + NADH + H+ (R01061, EC 1.2.1.12). Catalysed by glyceraldehyde 3-phosphate dehydrogenase (phosphorylating): gapA (ARADI_0557).
(3) 3-Phospho-D-glyceroyl phosphate <=> 3-Phospho-D-glycerate. ATP + 3-Phospho-D-glycerate <=> ADP + 3-Phospho-D-glyceroyl phosphate (R01512, EC 2.7.2.3). Catalysed by phosphoglycerate kinase: pgk (ARADI_0175).
(4) 3-Phospho-D-glycerate <=> 2-Phospho-D-glycerate. 2-Phospho-D-glycerate <=> 3-Phospho-D-glycerate (R01518, EC 5.4.2.11). Catalysed by 2,3-bisphosphoglycerate-dependent phosphoglycerate mutase: gpmA (ARADI_0644).
(5) 2-Phospho-D-glycerate <=> Phosphoenolpyruvate. 2-Phospho-D-glycerate <=> Phosphoenolpyruvate + H2O (R00658, EC 4.2.1.11). Catalysed by enolase 1/2/3: eno (ARADI_0165).
(6) Phosphoenolpyruvate => Pyruvate. ATP + Pyruvate <=> ADP + Phosphoenolpyruvate (R00200, EC 2.7.1.40). Catalysed by pyruvate kinase: pykA (ARADI_0256).

## Reaction sequence 2
(1) Pyruvate + Thiamin diphosphate => 2-(alpha-Hydroxyethyl)thiamine diphosphate. Pyruvate + Thiamin diphosphate <=> 2-(alpha-Hydroxyethyl)thiamine diphosphate + CO2 (R00014, EC 1.2.4.1). Catalysed by pyruvate dehydrogenase E1 component: aceE (ARADI_0378).
(2) 2-(alpha-Hydroxyethyl)thiamine diphosphate + Enzyme N6-(lipoyl)lysine <=> [Dihydrolipoyllysine-residue acetyltransferase] S-acetyldihydrolipoyllysine + Thiamin diphosphate (R03270, EC 1.2.4.1). Catalysed by pyruvate dehydrogenase E1 component: aceE.
(3) [Dihydrolipoyllysine-residue acetyltransferase] S-acetyldihydrolipoyllysine <=> Acetyl-CoA + Enzyme N6-(dihydrolipoyl)lysine. Acetyl-CoA + Enzyme N6-(dihydrolipoyl)lysine <=> CoA + [Dihydrolipoyllysine-residue acetyltransferase] S-acetyldihydrolipoyllysine (R02569, EC 2.3.1.12). Catalysed by pyruvate dehydrogenase E2 component (dihydrolipoyllysine-residue acetyltransferase): aceF (ARADI_0379).
Alternative to steps 1-3: Pyruvate => Acetyl-CoA. Pyruvate + CoA + NAD+ <=> Acetyl-CoA + CO2 + NADH + H+ (R00209, EC 1.2.1.104). Catalysed by pyruvate dehydrogenase E1 component: aceE; dihydrolipoyl dehydrogenase: lpdA (ARADI_0380); pyruvate dehydrogenase E2 component (dihydrolipoyllysine-residue acetyltransferase): aceF.
(4) Enzyme N6-(dihydrolipoyl)lysine <=> Enzyme N6-(lipoyl)lysine. Enzyme N6-(dihydrolipoyl)lysine + NAD+ <=> Enzyme N6-(lipoyl)lysine + NADH + H+ (R07618, EC 1.8.1.4). Catalysed by dihydrolipoyl dehydrogenase: lpdA.

## Reaction sequence 3 (genes listed for only part of it)
(1) alpha-D-Glucose => alpha-D-Glucose 6-phosphate. Reaction R01786 or R02189 or R09085.
(2) alpha-D-Glucose 6-phosphate <=> D-Fructose 6-phosphate. Reaction R13199.
(3) D-Fructose 6-phosphate => D-Fructose 1,6-bisphosphate. ATP + D-Fructose 6-phosphate <=> ADP + D-Fructose 1,6-bisphosphate (R00756, EC 2.7.1.11). Catalysed by 6-phosphofructokinase 1: pfkA (ARADI_0045).
(4) D-Fructose 1,6-bisphosphate <=> Glycerone phosphate + D-Glyceraldehyde 3-phosphate (R01068, EC 4.1.2.13). Catalysed by fructose-bisphosphate aldolase, class II: fbaA (ARADI_0176).
(5) Glycerone phosphate <=> D-Glyceraldehyde 3-phosphate. Reaction R01015 (tpiA), as in step 1 of reaction sequence 1.
(6) D-Glyceraldehyde 3-phosphate <=> 3-Phospho-D-glyceroyl phosphate. Reaction R01061 (gapA), as in step 2 of reaction sequence 1.
(7) 3-Phospho-D-glyceroyl phosphate <=> 3-Phospho-D-glycerate. Reaction R01512 (pgk), as in step 3 of reaction sequence 1.
(8) 3-Phospho-D-glycerate <=> 2-Phospho-D-glycerate. Reaction R01518 (gpmA), as in step 4 of reaction sequence 1.
(9) 2-Phospho-D-glycerate <=> Phosphoenolpyruvate. Reaction R00658 (eno), as in step 5 of reaction sequence 1.
(10) Phosphoenolpyruvate => Pyruvate. Reaction R00200 (pykA), as in step 6 of reaction sequence 1.

Name of this pathway: Glycolysis / Gluconeogenesis - Arsenophonus endosymbiont of Aleurodicus dispersus
KEGG pathway aen00010
Class: Metabolism > Carbohydrate metabolism

## Modules complete in this genome
Glycolysis, core module involving three-carbon compounds (M00002)
Pyruvate oxidation, pyruvate => acetyl-CoA (M00307)
